Organism: Homo sapiens
Category: Metabolite Pathway / Metabolic

Reactions and transport:
1. NADH + Dihydroxyacetone phosphate + Hydrogen Ion => NAD + Glycerol 3-phosphate; catalysed by Glycerol-3-phosphate dehydrogenase [NAD(+)], cytoplasmic (GPD1)
2. Isoheneicosanoyl-CoA + Glycerol 3-phosphate => Coenzyme A + LPA(i-21:0/0:0); catalysed by Glycerol-3-phosphate acyltransferase 1, mitochondrial (GPAM)
3. LPA(i-21:0/0:0) + Isotetradecanoyl-CoA => Coenzyme A + PA(i-21:0/i-14:0); catalysed by 1-acyl-sn-glycerol-3-phosphate acyltransferase alpha (AGPAT1)
4. Water + PA(i-21:0/i-14:0) => DG(i-21:0/i-14:0/0:0) + Phosphate; catalysed by Phosphatidate phosphatase LPIN1 (LPIN1)
5. DG(i-21:0/i-14:0/0:0) + Decanoyl-CoA => Coenzyme A + TG(i-21:0/i-14:0/10:0); catalysed by Diacylglycerol O-acyltransferase 1 (DGAT1)

Linked pathways:
Glycolysis via Dihydroxyacetone phosphate

Proteins:
Glycerol-3-phosphate acyltransferase 1, mitochondrial (GPAM, Q9HCL2); Glycerol-3-phosphate dehydrogenase [NAD(+)], cytoplasmic (GPD1, P21695); 1-acyl-sn-glycerol-3-phosphate acyltransferase alpha (AGPAT1, Q99943); Diacylglycerol O-acyltransferase 1 (DGAT1, O75907); Phosphatidate phosphatase LPIN1 (LPIN1, Q14693)

Metabolites:
Coenzyme A; DG(i-21:0/i-14:0/0:0); Decanoyl-CoA; Dihydroxyacetone phosphate; Glycerol 3-phosphate; Hydrogen Ion; Isoheneicosanoyl-CoA; Isotetradecanoyl-CoA; LPA(i-21:0/0:0); NAD; NADH; PA(i-21:0/i-14:0); Phosphate; TG(i-21:0/i-14:0/10:0); Water

Summary:
A triglyceride (TG, triacylglycerol, TAG, or triacylglyceride) is an ester derived from glycerol and three fatty acids. Triglycerides are the main constituents of body fat in humans and other animals, as well as vegetable fat. They are also present in the blood to enable the bidirectional transference of adipose fat and blood glucose from the liver, and are a major component of human skin oils. (Wikipedia) De novo biosynthesis of triglycerides is also known as the phosphatidic acid pathway, and it is mainly associated with the liver and adipose tissue. All membrane-localized enzymes are coloured dark green in the image. First, dihydroxyacetone phosphate (or glycerone phosphate) from glycolysis is used by the cytosolic enzyme glycerol-3-phosphate dehydrogenase [NAD(+)] to synthesize sn-glycerol 3-phosphate. Second, the mitochondrial outer membrane enzyme glycerol-3-phosphate acyltransferase esterifies an acyl-group to the sn-1 position of sn-glycerol 3-phosphate to form 1-acyl-sn-glycerol 3-phosphate (lysophosphatidic acid or LPA). The next three steps are localized to the endoplasmic reticulum membrane. The enzyme 1-acyl-sn-glycerol-3-phosphate acyltransferase converts LPA into phosphatidic acid (1,2-diacyl-sn-glycerol 3-phosphate) by esterifying an acyl-group to the sn-2 position of the glycerol backbone. Next, magnesium-dependent phosphatidate phosphatase catalyzes the conversion of phosphatidic acid into diacylglycerol. Last, the enzyme diacylglycerol O-acyltransferase synthesizes triacylglycerol from diacylglycerol and a fatty acyl-CoA.

References:
PMID 18238778, PMID 21873652, PMID 16214399, PMID 8944226, PMID 24549054, PMID 7772607, PMID 14702039, PMID 17974005

Pathway: De Novo Triacylglycerol Biosynthesis TG(i-21:0/i-14:0/10:0) (SMP0041288, PW042192)